KBase model GCF_002222635.1: D-Alanine metabolism
Organism: Pseudosulfitobacter pseudonitzschiae
3 reactions and 2 genes.
The model file names no subsystems; reactions are grouped by the subsystem or pathway that their identifiers have in BiGG, VMH, KEGG or MetaCyc, so a group may be only a fragment of its pathway.

1. alanine racemase, EC 5.1.1.1
   L-Alanine <=> D-Alanine  (cytosol)
   Genes: SULPSESMR1_RS08980
   KEGG R00401

2. D-Alanine:2-oxoglutarate aminotransferase, EC 2.6.1.21
   2-Oxoglutarate + D-Alanine <=> Pyruvate + D-Glutamate  (cytosol)
   Genes: SULPSESMR1_RS17280
   KEGG R01148

3. D-AlanineD-Alanine ligase (ADP-forming), EC 6.3.2.4
   ATP + 2 D-Alanine => ADP + Phosphate + H+ + Ala-Ala  (cytosol)
   KEGG R01150